Biosynthesis of cofactors - Spinacia oleracea (spinach) (part 2 of 2)
KEGG pathway soe01240
Organism: Spinacia oleracea (spinach) (Eukaryotes > Plants > Eudicots > Goosefoot family)
Derived from the reference map by orthology, which does not show that the pathway is active here.
Only part of this genome's gene assignments is listed here.

## Adenine ribonucleotide biosynthesis, IMP => ADP,ATP (module M00049, complete in this genome)
(3) AMP => ADP. ATP + AMP <=> 2 ADP (R00127, EC 2.7.4.3). Catalysed by adenylate kinase: 110786006, 110787307, 110787310, 110790117, 110790577, 110792993, 110799886, 110801950; adenylate kinase: 110802747.
(4) ADP => ATP. ATP + NDP <=> ADP + Nucleoside triphosphate (R00331, EC 2.7.4.6). Catalysed by nucleoside-diphosphate kinase: 110774835, 110803934.

## C1-unit interconversion, prokaryotes (module M00140, complete in this genome)
(1) Tetrahydrofolate => 5,10-Methylenetetrahydrofolate. 5,10-Methylenetetrahydrofolate + Glycine + H2O <=> Tetrahydrofolate + L-Serine (R00945, EC 2.1.2.1). Catalysed by glycine hydroxymethyltransferase: 110789254, 110791035, 110796500, 110798990, 110799021.
(2) 5,10-Methylenetetrahydrofolate <=> 5,10-Methenyltetrahydrofolate. 5,10-Methylenetetrahydrofolate + NADP+ <=> 5,10-Methenyltetrahydrofolate + NADPH (R01220, EC 1.5.1.5). Catalysed by methylenetetrahydrofolate dehydrogenase (NADP+) / methenyltetrahydrofolate cyclohydrolase: 110788131, 110789144, 110792001, 110802077.
(3) 5,10-Methenyltetrahydrofolate <=> 10-Formyltetrahydrofolate. 5,10-Methenyltetrahydrofolate + H2O <=> 10-Formyltetrahydrofolate + H+ (R01655, EC 3.5.4.9). Catalysed by methylenetetrahydrofolate dehydrogenase (NADP+) / methenyltetrahydrofolate cyclohydrolase: 110788131, 110789144, 110792001, 110802077.
(4) 10-Formyltetrahydrofolate => Tetrahydrofolate. Tetrahydrofolate + Formate + ATP <=> ADP + Orthophosphate + 10-Formyltetrahydrofolate (R00943, EC 6.3.4.3). Catalysed by formate--tetrahydrofolate ligase: 110797363.

## Lipoic acid biosynthesis, plants and bacteria, octanoyl-ACP => dihydrolipoyl-E2/H (module M00881, complete in this genome)
(1) Octanoyl-[acp] => [Lipoyl-carrier protein E2]-N6-octanoyl-L-lysine. Octanoyl-[acp] + Lipoyl-carrier protein E2 <=> [Lipoyl-carrier protein E2]-N6-octanoyl-L-lysine + Acyl-carrier protein (R12427, EC 2.3.1.181). Catalysed by lipoyl(octanoyl) transferase: 110795642.
(2) [Lipoyl-carrier protein E2]-N6-octanoyl-L-lysine => Enzyme N6-(dihydrolipoyl)lysine. [Lipoyl-carrier protein E2]-N6-octanoyl-L-lysine + [Fe-S] cluster scaffold protein carrying a [4Fe-4S]2+ cluster + 2 S-Adenosyl-L-methionine + 2 Reduced [2Fe-2S] ferredoxin + 8 H+ <=> Enzyme N6-(dihydrolipoyl)lysine + [Fe-S] cluster scaffold protein + 2 Hydrogen sulfide + 4 Fe2+ + 2 L-Methionine + 2 5'-Deoxyadenosine + 2 Oxidized [2Fe-2S] ferredoxin (R12423, EC 2.8.1.8). Catalysed by lipoyl synthase: 110787532, 110802694.
(3) From the substrate of step 1: Octanoyl-[acp] => [Glycine cleavage system H]-N6-octanoyl-L-lysine. Octanoyl-[acp] + Glycine cleavage system H <=> [Glycine cleavage system H]-N6-octanoyl-L-lysine + Acyl-carrier protein (R12428, EC 2.3.1.181). Catalysed by lipoyl(octanoyl) transferase: 110795642; lipoyl(octanoyl) transferase 2: 110802252.
(4) [Glycine cleavage system H]-N6-octanoyl-L-lysine => Dihydrolipoylprotein. [Glycine cleavage system H]-N6-octanoyl-L-lysine + [Fe-S] cluster scaffold protein carrying a [4Fe-4S]2+ cluster + 2 S-Adenosyl-L-methionine + 2 Reduced [2Fe-2S] ferredoxin + 8 H+ <=> Dihydrolipoylprotein + [Fe-S] cluster scaffold protein + 2 Hydrogen sulfide + 4 Fe2+ + 2 L-Methionine + 2 5'-Deoxyadenosine + 2 Oxidized [2Fe-2S] ferredoxin (R12424, EC 2.8.1.8). Catalysed by lipoyl synthase: 110787532, 110802694.

## Glutathione biosynthesis, glutamate => glutathione (module M00118, complete in this genome)
(1) L-Glutamate => gamma-L-Glutamyl-L-cysteine. ATP + L-Glutamate + L-Cysteine <=> ADP + Orthophosphate + gamma-L-Glutamyl-L-cysteine (R00894, EC 6.3.2.2). Catalysed by glutamate---cysteine ligase: 110778663.
(2) gamma-L-Glutamyl-L-cysteine => Glutathione. ATP + gamma-L-Glutamyl-L-cysteine + Glycine <=> ADP + Orthophosphate + Glutathione (R00497, EC 6.3.2.3). Catalysed by glutathione synthase: 110789913.

## Plastoquinone biosynthesis, homogentisate + solanesyl-PP => plastoquinol (module M00933, complete in this genome)
(1) Homogentisate + all-trans-Nonaprenyl diphosphate => 2-Methyl-6-solanyl-1,4-benzoquinol. Homogentisate + all-trans-Nonaprenyl diphosphate <=> 2-Methyl-6-solanyl-1,4-benzoquinol + Diphosphate + CO2 (R08782, EC 2.5.1.117). Catalysed by homogentisate solanesyltransferase: 110799402.
(2) 2-Methyl-6-solanyl-1,4-benzoquinol => Plastoquinol-9. S-Adenosyl-L-methionine + 2-Methyl-6-solanyl-1,4-benzoquinol <=> S-Adenosyl-L-homocysteine + Plastoquinol-9 (R10709, EC 2.1.1.295). Catalysed by MPBQ/MSBQ methyltransferase: 110783632.

## Pimeloyl-ACP biosynthesis, BioC-BioH pathway, malonyl-ACP => pimeloyl-ACP (module M00572, partly present)
(1) Malonyl-[acyl-carrier protein] => Malonyl-[acp] methyl ester. Reaction R09543.
(2) Malonyl-[acp] methyl ester => 3-Ketoglutaryl-[acp] methyl ester. Malonyl-[acp] methyl ester + Malonyl-[acyl-carrier protein] <=> 3-Ketoglutaryl-[acp] methyl ester + CO2 + Acyl-carrier protein (R10115, EC 2.3.1.179). Catalysed by 3-oxoacyl-[acyl-carrier-protein] synthase II: 110791476, 110800167, 110804185.
(3) 3-Ketoglutaryl-[acp] methyl ester => 3-Hydroxyglutaryl-[acp] methyl ester. 3-Ketoglutaryl-[acp] methyl ester + NADPH + H+ <=> 3-Hydroxyglutaryl-[acp] methyl ester + NADP+ (R10116, EC 1.1.1.100). Catalysed by 3-oxoacyl-[acyl-carrier protein] reductase: 110793953, 110795508, 110805028.
(4) 3-Hydroxyglutaryl-[acp] methyl ester => Enoylglutaryl-[acp] methyl ester. 3-Hydroxyglutaryl-[acp] methyl ester <=> Enoylglutaryl-[acp] methyl ester + H2O (R10117, EC 4.2.1.59). Catalysed by 3-hydroxyacyl-[acyl-carrier-protein] dehydratase: 110799193.
(5) Enoylglutaryl-[acp] methyl ester => Glutaryl-[acp] methyl ester. Enoylglutaryl-[acp] methyl ester + NADPH + H+ <=> Glutaryl-[acp] methyl ester + NADP+ (R10118, EC 1.3.1.10). Catalysed by enoyl-[acyl-carrier protein] reductase I: 110802204.
(6) Glutaryl-[acp] methyl ester => 3-Ketopimeloyl-[acp] methyl ester. Glutaryl-[acp] methyl ester + Malonyl-[acyl-carrier protein] <=> 3-Ketopimeloyl-[acp] methyl ester + CO2 + Acyl-carrier protein (R10119, EC 2.3.1.179). Catalysed by 3-oxoacyl-[acyl-carrier-protein] synthase II: 110791476, 110800167, 110804185.
(7) 3-Ketopimeloyl-[acp] methyl ester => 3-Hydroxypimeloyl-[acp] methyl ester. 3-Ketopimeloyl-[acp] methyl ester + NADPH + H+ <=> 3-Hydroxypimeloyl-[acp] methyl ester + NADP+ (R10120, EC 1.1.1.100). Catalysed by 3-oxoacyl-[acyl-carrier protein] reductase: 110793953, 110795508, 110805028.
(8) 3-Hydroxypimeloyl-[acp] methyl ester => Enoylpimeloyl-[acp] methyl ester. 3-Hydroxypimeloyl-[acp] methyl ester <=> Enoylpimeloyl-[acp] methyl ester + H2O (R10121, EC 4.2.1.59). Catalysed by 3-hydroxyacyl-[acyl-carrier-protein] dehydratase: 110799193.
(9) Enoylpimeloyl-[acp] methyl ester => Pimeloyl-[acyl-carrier protein] methyl ester. Enoylpimeloyl-[acp] methyl ester + NADPH + H+ <=> Pimeloyl-[acyl-carrier protein] methyl ester + NADP+ (R10122, EC 1.3.1.10). Catalysed by enoyl-[acyl-carrier protein] reductase I: 110802204.
(10) Pimeloyl-[acyl-carrier protein] methyl ester => Pimeloyl-[acyl-carrier protein]. Reaction R09725.

## Heme biosynthesis, bacteria, glutamyl-tRNA => coproporphyrin III => heme (module M00926, partly present)
(1) L-Glutamyl-tRNA(Glu) => (S)-4-Amino-5-oxopentanoate. Reaction R04109 (110802086), as in step 2 of module M00121.
(2) (S)-4-Amino-5-oxopentanoate => 5-Aminolevulinate. Reaction R02272 (110786039), as in step 3 of module M00121.
(3) 5-Aminolevulinate => Porphobilinogen. Reaction R00036 (110796930), as in step 4 of module M00121.
(4) Porphobilinogen => Hydroxymethylbilane. Reaction R00084 (110777781), as in step 5 of module M00121.
(5) Hydroxymethylbilane => Uroporphyrinogen III. Reaction R03165 (110795538), as in step 6 of module M00121.
(6) Uroporphyrinogen III => Coproporphyrinogen III. Reaction R03197 (110774833, 110786791), as in step 7 of module M00121.
(7) Coproporphyrinogen III => Coproporphyrin III. Coproporphyrinogen III + 3 Oxygen <=> Coproporphyrin III + 3 Hydrogen peroxide (R04178, EC 1.3.3.15). Catalysed by protoporphyrinogen/coproporphyrinogen III oxidase: 110794298, 110800895.
(8) Coproporphyrin III => Fe-coproporphyrin III. Fe-coproporphyrin III + 2 H+ <=> Coproporphyrin III + Fe2+ (R11329, EC 4.99.1.9). Catalysed by protoporphyrin/coproporphyrin ferrochelatase: 110778479, 110789248.
(9) Fe-coproporphyrin III => Heme. Reaction R11522.

## Siroheme biosynthesis, glutamyl-tRNA => siroheme (module M00846, partly present)
(1) L-Glutamyl-tRNA(Glu) => (S)-4-Amino-5-oxopentanoate. Reaction R04109 (110802086), as in step 2 of module M00121.
(2) (S)-4-Amino-5-oxopentanoate => 5-Aminolevulinate. Reaction R02272 (110786039), as in step 3 of module M00121.
(3) 5-Aminolevulinate => Porphobilinogen. Reaction R00036 (110796930), as in step 4 of module M00121.
(4) Porphobilinogen => Hydroxymethylbilane. Reaction R00084 (110777781), as in step 5 of module M00121.
(5) Hydroxymethylbilane => Uroporphyrinogen III. Reaction R03165 (110795538), as in step 6 of module M00121.
(6) Uroporphyrinogen III => Precorrin 2. 2 S-Adenosyl-L-methionine + Uroporphyrinogen III <=> 2 S-Adenosyl-L-homocysteine + Precorrin 2 (R03194, EC 2.1.1.107). Catalysed by uroporphyrin-III C-methyltransferase: 110792952.
(7) Precorrin 2 => Sirohydrochlorin. Reaction R03947.
(8) Sirohydrochlorin => Siroheme. Siroheme + 2 H+ <=> Fe2+ + Sirohydrochlorin (R02864, EC 4.99.1.4). Catalysed by sirohydrochlorin ferrochelatase: 110789889, 110791701.

## Ubiquinone biosynthesis, eukaryotes, 4-hydroxybenzoate + polyprenyl-PP => ubiquinone (module M00128, partly present)
(1) 4-Hydroxybenzoate + all-trans-Polyprenyl diphosphate => 4-Hydroxy-3-polyprenylbenzoate. Reaction R05000.
(2) 4-Hydroxy-3-polyprenylbenzoate => 3,4-Dihydroxy-5-polyprenylbenzoate. 4-Hydroxy-3-polyprenylbenzoate + 2 Reduced [2Fe-2S] ferredoxin + Oxygen + 2 H+ <=> 3,4-Dihydroxy-5-polyprenylbenzoate + 2 Oxidized [2Fe-2S] ferredoxin + H2O (R08770, EC 1.14.15.45). Catalysed by 4-hydroxy-3-polyprenylbenzoate 5-hydroxylase / 2-methoxy-6-polyprenylphenol 4-hydroxylase: 110774757.
(3) 3,4-Dihydroxy-5-polyprenylbenzoate => 3-Methoxy-4-hydroxy-5-polyprenylbenzoate. 3,4-Dihydroxy-5-polyprenylbenzoate + S-Adenosyl-L-methionine <=> 3-Methoxy-4-hydroxy-5-polyprenylbenzoate + S-Adenosyl-L-homocysteine (R08771, EC 2.1.1.114). Catalysed by polyprenyldihydroxybenzoate methyltransferase / 3-demethylubiquinol 3-O-methyltransferase: 110783724.
(4) 3-Methoxy-4-hydroxy-5-polyprenylbenzoate => 2-Polyprenyl-6-methoxyphenol. 3-Methoxy-4-hydroxy-5-polyprenylbenzoate <=> 2-Polyprenyl-6-methoxyphenol + CO2 (R08772, EC 4.1.1.130). Catalysed by 4-hydroxy-3-methoxy-5-polyprenylbenzoate decarboxylase: 110786698.
(5) 2-Polyprenyl-6-methoxyphenol => 2-Methoxy-6-all-trans-polyprenyl-1,4-benzoquinol. 2-Polyprenyl-6-methoxyphenol + 2 Reduced [2Fe-2S] ferredoxin + Oxygen + 2 H+ <=> 2-Methoxy-6-all-trans-polyprenyl-1,4-benzoquinol + 2 Oxidized [2Fe-2S] ferredoxin + H2O (R13426, EC 1.14.15.46). Catalysed by 4-hydroxy-3-polyprenylbenzoate 5-hydroxylase / 2-methoxy-6-polyprenylphenol 4-hydroxylase: 110774757.
(6) 2-Methoxy-6-all-trans-polyprenyl-1,4-benzoquinol => 5-Methoxy-2-methyl-3-(all-trans-polyprenyl)benzene-1,4-diol. S-Adenosyl-L-methionine + 2-Methoxy-6-all-trans-polyprenyl-1,4-benzoquinol <=> S-Adenosyl-L-homocysteine + 5-Methoxy-2-methyl-3-(all-trans-polyprenyl)benzene-1,4-diol (R09737, EC 2.1.1.201). Catalysed by 2-methoxy-6-polyprenyl-1,4-benzoquinol methylase: 110785675.
(7) 5-Methoxy-2-methyl-3-(all-trans-polyprenyl)benzene-1,4-diol => 2-Polyprenyl-3-methyl-6-methoxy-1,4-benzoquinone. Reaction R13456.
(8) 2-Polyprenyl-3-methyl-6-methoxy-1,4-benzoquinone => 2-Polyprenyl-3-methyl-5-hydroxy-6-methoxy-1,4-benzoquinone. Reaction R13408.
(9) 2-Polyprenyl-3-methyl-5-hydroxy-6-methoxy-1,4-benzoquinone => Ubiquinone. 2-Polyprenyl-3-methyl-5-hydroxy-6-methoxy-1,4-benzoquinone + S-Adenosyl-L-methionine <=> Ubiquinone + S-Adenosyl-L-homocysteine (R08781, EC 2.1.1.64). Catalysed by polyprenyldihydroxybenzoate methyltransferase / 3-demethylubiquinol 3-O-methyltransferase: 110783724.

## Ascorbate biosynthesis, animals, glucose-1P => ascorbate (module M00129, partly present)
(1) D-Glucose 1-phosphate => UDP-glucose. UTP + D-Glucose 1-phosphate <=> Diphosphate + UDP-glucose (R00289, EC 2.7.7.9). Catalysed by UTP--glucose-1-phosphate uridylyltransferase: 110795345.
(2) UDP-glucose => UDP-glucuronate. UDP-glucose + H2O + 2 NAD+ <=> UDP-glucuronate + 2 NADH + 2 H+ (R00286, EC 1.1.1.22). Catalysed by UDPglucose 6-dehydrogenase: 110778745, 110789869, 110795915.
(3) UDP-glucuronate => beta-D-Glucuronoside. Reaction R01383.
(4) beta-D-Glucuronoside => D-Glucuronate. Reaction R01478.
(5) D-Glucuronate => L-Gulonate. L-Gulonate + NADP+ <=> D-Glucuronate + NADPH + H+ (R01481, EC 1.1.1.2). Catalysed by alcohol dehydrogenase (NADP+): 110785407, 110793140, 110794749, 110794792.
(6) L-Gulonate => L-Gulono-1,4-lactone. Reaction R02933.
(7) L-Gulono-1,4-lactone => Ascorbate. L-Gulono-1,4-lactone + Oxygen <=> L-xylo-Hexulonolactone + Hydrogen peroxide (R03184, EC 1.1.3.8). Catalysed by L-gulonolactone oxidase: 110775241, 110778450, 110778451, 110782212, 110784305. Then: Ascorbate <=> L-xylo-Hexulonolactone (R00647). Non-enzymatic. Alternatively: L-Gulono-1,4-lactone + Oxygen <=> Ascorbate + Hydrogen peroxide (R10053, EC 1.1.3.8). Catalysed by L-gulonolactone oxidase: 110775241, 110778450, 110778451, 110782212, 110784305.

## Pantothenate biosynthesis, valine/L-aspartate => pantothenate (module M00119, partly present)
(1) L-Valine <=> 3-Methyl-2-oxobutanoic acid. L-Valine + 2-Oxoglutarate <=> 3-Methyl-2-oxobutanoic acid + L-Glutamate (R01214, EC 2.6.1.42). Catalysed by branched-chain amino acid aminotransferase: 110776294, 110797813, 110799474, 110799475, 110805614.
(2) 3-Methyl-2-oxobutanoic acid => 2-Dehydropantoate. 5,10-Methylenetetrahydrofolate + 3-Methyl-2-oxobutanoic acid + H2O <=> Tetrahydrofolate + 2-Dehydropantoate (R01226, EC 2.1.2.11). Catalysed by 3-methyl-2-oxobutanoate hydroxymethyltransferase: 110790076.
(3) 2-Dehydropantoate => (R)-Pantoate. Reaction R02472.
(4) New starting compound: L-Aspartate => beta-Alanine. Reaction R00489.
(5) (R)-Pantoate + beta-Alanine => Pantothenate. ATP + (R)-Pantoate + beta-Alanine <=> AMP + Diphosphate + Pantothenate (R02473, EC 6.3.2.1). Catalysed by pantoate--beta-alanine ligase: 110788786.

## Further reactions
- 2-Oxo-3-hydroxy-4-phosphobutanoate <=> O-Phospho-4-hydroxy-L-threonine. O-Phospho-4-hydroxy-L-threonine + 2-Oxoglutarate <=> 2-Oxo-3-hydroxy-4-phosphobutanoate + L-Glutamate (R05085, EC 2.6.1.52). Catalysed by phosphoserine aminotransferase: PSA (110788367).
- Pyridoxine phosphate => Pyridoxal phosphate. Pyridoxine phosphate + Oxygen <=> Hydrogen peroxide + Pyridoxal phosphate (R00278, EC 1.4.3.5). Catalysed by pyridoxamine 5'-phosphate oxidase: 110786491.
- L-Glutamine => Carbamoyl phosphate. 2 ATP + L-Glutamine + HCO3- + H2O <=> 2 ADP + Orthophosphate + L-Glutamate + Carbamoyl phosphate (R00575, EC 6.3.5.5). Catalysed by carbamoyl-phosphate synthase large subunit: 110776358; carbamoyl-phosphate synthase small subunit: 110775830.
- Carbamoyl phosphate => N-Carbamoyl-L-aspartate. Carbamoyl phosphate + L-Aspartate <=> Orthophosphate + N-Carbamoyl-L-aspartate (R01397, EC 2.1.3.2). Catalysed by aspartate carbamoyltransferase catalytic subunit: 110788719.
- N-Carbamoyl-L-aspartate => (S)-Dihydroorotate. (S)-Dihydroorotate + H2O <=> N-Carbamoyl-L-aspartate (R01993, EC 3.5.2.3). Catalysed by dihydroorotase: 110776733, 110779913.
- (S)-Dihydroorotate => Orotate. (S)-Dihydroorotate + Quinone <=> Orotate + Hydroquinone (R01868, EC 1.3.5.2). Catalysed by dihydroorotate dehydrogenase: 110799885.
- Orotate + 5-Phospho-alpha-D-ribose 1-diphosphate => Orotidine 5'-phosphate. Orotidine 5'-phosphate + Diphosphate <=> Orotate + 5-Phospho-alpha-D-ribose 1-diphosphate (R01870, EC 2.4.2.10). Catalysed by uridine monophosphate synthetase: 110793754, 110800090.
- Orotidine 5'-phosphate => UMP. Orotidine 5'-phosphate <=> UMP + CO2 (R00965, EC 4.1.1.23). Catalysed by uridine monophosphate synthetase: 110793754, 110800090.
- 3-Aminopropanal => beta-Alanine. 3-Aminopropanal + NAD+ + H2O <=> beta-Alanine + NADH + H+ (R00904, EC 1.2.1.3). Catalysed by aldehyde dehydrogenase (NAD+): 110782931, 110782932, 110789203, 110790139, 110791847, 110797405, 110801585, 110802654.
- 8-Amino-7-(carboxyamino)nonanoate => Dethiobiotin. 8-Amino-7-(carboxyamino)nonanoate + ATP <=> Dethiobiotin + ADP + Orthophosphate (R12934, EC 6.3.3.3). Catalysed by bifunctional dethiobiotin synthetase / spermidine---8-amino-7-oxononanoate transaminase: 110805202.
- D-Ribose 5-phosphate + D-Glyceraldehyde 3-phosphate + L-Glutamine => Pyridoxal phosphate. D-Ribose 5-phosphate + D-Glyceraldehyde 3-phosphate + L-Glutamine <=> Pyridoxal phosphate + L-Glutamate + 3 H2O + Orthophosphate (R10089, EC 4.3.3.6). Catalysed by pyridoxal 5'-phosphate synthase pdxS subunit: 110786616, 110803010; pyridoxal 5'-phosphate synthase pdxT subunit: 110797904.
- Chorismate => 4-Amino-4-deoxychorismate. Chorismate + L-Glutamine <=> 4-Amino-4-deoxychorismate + L-Glutamate (R01716, EC 2.6.1.85). Catalysed by para-aminobenzoate synthetase: 110803423.
- 4-Amino-4-deoxychorismate => 4-Aminobenzoate. 4-Amino-4-deoxychorismate <=> 4-Aminobenzoate + Pyruvate (R05553, EC 4.1.3.38). Catalysed by 4-amino-4-deoxychorismate lyase: 110775167, 110777593.
- Phylloquinone => Phylloquinol. Phylloquinone + NADH + H+ <=> Phylloquinol + NAD+ (R03816, EC 1.6.5.2). Catalysed by NAD(P)H dehydrogenase (quinone): 110775107, 110786563, 110792330, 110803038.
- Heme => Heme O. Heme + H2O + trans,trans-Farnesyl diphosphate <=> Heme O + Diphosphate (R07411, EC 2.5.1.141). Catalysed by heme o synthase: 110783795.
- Heme O => Heme A. Heme O + H2O + 2 Acceptor <=> Heme A + 2 Reduced acceptor (R07412, EC 1.17.99.9). Catalysed by heme a synthase: 110776959.
- GTP => 7,8-Dihydroneopterin 3'-triphosphate. GTP + H2O <=> 7,8-Dihydroneopterin 3'-triphosphate + Formate (R00424, EC 3.5.4.16). Catalysed by GTP cyclohydrolase IA: 110803219, 110803227.
- 4-Methyl-5-(2-phosphooxyethyl)thiazole + 4-Amino-5-hydroxymethyl-2-methylpyrimidine diphosphate => Thiamin monophosphate. 4-Amino-5-hydroxymethyl-2-methylpyrimidine diphosphate + 4-Methyl-5-(2-phosphooxyethyl)thiazole <=> Diphosphate + Thiamin monophosphate (R03223, EC 2.5.1.3). Catalysed by hydroxymethylpyrimidine kinase / phosphomethylpyrimidine kinase / thiamine-phosphate diphosphorylase: 110798103.
- Menaquinone => Menaquinol. Menaquinone + H+ + NADH <=> Menaquinol + NAD+ (R02964, EC 1.6.5.2). Catalysed by NAD(P)H dehydrogenase (quinone): 110775107, 110786563, 110792330, 110803038.
- NAD+ => NADP+. ATP + NAD+ <=> ADP + NADP+ (R00104, EC 2.7.1.23). Catalysed by NAD+ kinase: 110781995, 110782691, 110801224.
- Dihydrofolate <=> Folate. Dihydrofolate + NAD+ <=> Folate + NADH + H+ (R02235, EC 1.5.1.3). Catalysed by dihydrofolate reductase / thymidylate synthase: 110803064.
- Folate => Tetrahydrofolate. Tetrahydrofolate + 2 NAD+ <=> Folate + 2 NADH + 2 H+ (R00937, EC 1.5.1.3). Catalysed by dihydrofolate reductase / thymidylate synthase: 110803064.
- Tetrahydrofolate <=> THF-L-glutamate. ATP + Tetrahydrofolate + L-Glutamate <=> ADP + Orthophosphate + THF-L-glutamate (R00942, EC 6.3.2.17). Catalysed by folylpolyglutamate synthase: 110785484, 110792990.
- Folate => Tetrahydrofolate. Tetrahydrofolate + 2 NADP+ <=> Folate + 2 NADPH + 2 H+ (R00940, EC 1.5.1.3). Catalysed by dihydrofolate reductase / thymidylate synthase: 110803064.
- Dihydrofolate <=> Folate. Dihydrofolate + NADP+ <=> Folate + NADPH + H+ (R02236, EC 1.5.1.3). Catalysed by dihydrofolate reductase / thymidylate synthase: 110803064.
- UDP-glucuronate <=> UDP-D-galacturonate (R01385, EC 5.1.3.6). Catalysed by UDP-glucuronate 4-epimerase: 110777034, 110778633, 110797765, 110803123.
- 4-Amino-5-hydroxymethyl-2-methylpyrimidine => 4-Amino-2-methyl-5-(phosphooxymethyl)pyrimidine. ATP + 4-Amino-5-hydroxymethyl-2-methylpyrimidine <=> ADP + 4-Amino-2-methyl-5-(phosphooxymethyl)pyrimidine (R03471, EC 2.7.1.49). Catalysed by hydroxymethylpyrimidine kinase / phosphomethylpyrimidine kinase / thiamine-phosphate diphosphorylase: 110798103.
- 5-(2-Hydroxyethyl)-4-methylthiazole => 4-Methyl-5-(2-phosphooxyethyl)thiazole. ATP + 5-(2-Hydroxyethyl)-4-methylthiazole <=> ADP + 4-Methyl-5-(2-phosphooxyethyl)thiazole (R04448, EC 2.7.1.50). Catalysed by hydroxyethylthiazole kinase: 110798250.
- Enzyme N6-(dihydrolipoyl)lysine <=> Enzyme N6-(lipoyl)lysine. Enzyme N6-(dihydrolipoyl)lysine + NAD+ <=> Enzyme N6-(lipoyl)lysine + NADH + H+ (R07618, EC 1.8.1.4). Catalysed by dihydrolipoyl dehydrogenase: 110774724, 110778144.
- Pyridoxal <=> Pyridoxal phosphate. Pyridoxal phosphate + H2O <=> Pyridoxal + Orthophosphate (R00173, EC 3.1.3.74). Catalysed by pyridoxal phosphate phosphatase PHOSPHO2: 110778547, 110794636, 110795529, 110795593, 110798066, 110798072.
- Pyridoxal <=> Pyridoxal phosphate. ATP + Pyridoxal <=> ADP + Pyridoxal phosphate (R00174, EC 2.7.1.35). Catalysed by pyridoxine kinase: 110797537.
- L-Methionine => S-Adenosyl-L-methionine. Orthophosphate + Diphosphate + S-Adenosyl-L-methionine <=> ATP + L-Methionine + H2O (R00177, EC 2.5.1.6). Catalysed by S-adenosylmethionine synthetase: 110776268, 110797259.
- Nicotinamide => Nicotinate. Nicotinamide + H2O <=> Nicotinate + Ammonia (R01268, EC 3.5.1.19). Catalysed by nicotinamidase: 110801399, 110804658; nicotinamidase: 110781986.
- Nicotinate => Nicotinate D-ribonucleotide. Nicotinate D-ribonucleotide + Diphosphate + ADP + Orthophosphate <=> Nicotinate + 5-Phospho-alpha-D-ribose 1-diphosphate + ATP + H2O + H+ (R01724, EC 6.3.4.21). Catalysed by nicotinate phosphoribosyltransferase: 110775277.
- Pyridoxine <=> Pyridoxine phosphate. ATP + Pyridoxine <=> ADP + Pyridoxine phosphate (R01909, EC 2.7.1.35). Catalysed by pyridoxine kinase: 110797537.
- Pyridoxine <=> Pyridoxine phosphate. Pyridoxine + Orthophosphate <=> Pyridoxine phosphate + H2O (R01911, EC 3.1.3.74). Catalysed by pyridoxal phosphate phosphatase PHOSPHO2: 110778547, 110794636, 110795529, 110795593, 110798066, 110798072.
- 3-(4-Hydroxyphenyl)pyruvate => Homogentisate. 3-(4-Hydroxyphenyl)pyruvate + Oxygen <=> Homogentisate + CO2 (R02521, EC 1.13.11.27). Catalysed by 4-hydroxyphenylpyruvate dioxygenase: 110803794.
- L-Cysteine => [Enzyme]-S-sulfanylcysteine. [Enzyme]-cysteine + L-Cysteine <=> [Enzyme]-S-sulfanylcysteine + L-Alanine (R07460, EC 2.8.1.7). Catalysed by cysteine desulfurase: 110791618.
- THF-polyglutamate <=> THF-polyglutamate. ATP + THF-polyglutamate(n) + L-Glutamate <=> ADP + Orthophosphate + THF-polyglutamate(n+1) (R04241, EC 6.3.2.17). Catalysed by folylpolyglutamate synthase: 110785484, 110792990.
- THF-polyglutamate => Tetrahydrofolate. THF-polyglutamate + (n-1) H2O <=> Tetrahydrofolate + (n-1) L-Glutamate (R04242, EC 3.4.19.9). Catalysed by gamma-glutamyl hydrolase: 110786247, 110795307.

## Modules complete in this genome
- Tocopherol/tocotorienol biosynthesis, homogentisate + phytyl/geranylgeranyl-PP => tocopherol/tocotorienol (M00112)
- Riboflavin biosynthesis, plants and bacteria, GTP => riboflavin/FMN/FAD (M00125)
- Tetrahydrofolate biosynthesis, GTP => THF (M00126)
- Adenine ribonucleotide biosynthesis, IMP => ADP,ATP (M00049)
- Pyrimidine ribonucleotide biosynthesis, UMP => UDP/UTP,CDP/CTP (M00052)
- C1-unit interconversion, prokaryotes (M00140)
- Ascorbate biosynthesis, plants, fructose-6P => ascorbate (M00114)
- NAD biosynthesis, aspartate => quinolinate => NAD (M00115)
- Glutathione biosynthesis, glutamate => glutathione (M00118)
- Coenzyme A biosynthesis, pantothenate => CoA (M00120)
- Heme biosynthesis, plants and bacteria, glutamate => heme (M00121)
- Biotin biosynthesis, pimeloyl-ACP/CoA => biotin (M00123)
- Lipoic acid biosynthesis, plants and bacteria, octanoyl-ACP => dihydrolipoyl-E2/H (M00881)
- Lipoic acid biosynthesis, eukaryotes, octanoyl-ACP => dihydrolipoyl-H (M00882)
- Molybdenum cofactor biosynthesis, GTP => molybdenum cofactor (M00880)
- Phylloquinone biosynthesis, chorismate (+ phytyl-PP) => phylloquinol (M00932)
- Plastoquinone biosynthesis, homogentisate + solanesyl-PP => plastoquinol (M00933)
- Pyridoxal phosphate biosynthesis, R5P + glyceraldehyde-3P + glutamine => pyridoxal-P (M00916)
- Thiamine biosynthesis, plants, AIR (+ NAD+) => TMP/thiamine/TPP (M00897)
